Pantothenate and CoA biosynthesis in Megamonas funiformis
Subsystem of 437897.0 (lanl/friendlyNets), a genome-scale metabolic model of Megamonas funiformis. It holds 13 reactions and 9 genes.
The model file names no subsystems; reactions are grouped by the subsystem or pathway that their identifiers have in BiGG, VMH, KEGG or MetaCyc, so a group may be only a fragment of its pathway.

1. CoA:apo-[acyl-carrier-protein] pantetheinephosphotransferase (rxn06023_c0), EC 2.7.8.-, 2.7.8.7
   apo-ACP + CoA ⇌ Adenosine 3-5-bisphosphate + ACP  (cytosol)
   Genes: QIB60505.1

2. ATP:pantothenate 4'-phosphotransferase (rxn12510_c0), EC 2.7.1.33
   ATP + PAN → ADP + H+ + 4-phosphopantothenate  (cytosol)
   Genes: QIB60429.1

3. (R)-4'-Phosphopantothenate:L-cysteine ligase (rxn09177_c0), EC 6.3.2.5
   CTP + L-Cysteine + 4-phosphopantothenate → (R)-4'-Phosphopantothenoyl-L-cysteine + PPi + CMP + 2 H+  (cytosol)
   Genes: QIB60091.1

4. N-[(R)-4'-Phosphopantothenoyl]-L-cysteine carboxy-lyase (rxn02341_c0), EC 4.1.1.36
   H+ + (R)-4'-Phosphopantothenoyl-L-cysteine → CO2 + Phosphopantetheine  (cytosol)
   Genes: QIB60091.1

5. ATP:pantetheine-4'-phosphate adenylyltransferase (rxn02175_c0), EC 2.7.7.3
   Phosphopantetheine + ATP → PPi + Dephospho-CoA  (cytosol)
   Genes: QIB59513.1

6. ATP:dephospho-CoA 3'-phosphotransferase (rxn00100_c0), EC 2.7.1.24
   Dephospho-CoA + ATP → ADP + CoA + H+  (cytosol)
   Genes: QIB60656.1

7. (R)-4'-Phosphopantothenate:L-cysteine ligase (rxn12512_c0), EC 6.3.2.5, 6.3.2.51
   ATP + L-Cysteine + 4-phosphopantothenate → PPi + AMP + 2 H+ + (R)-4'-Phosphopantothenoyl-L-cysteine  (cytosol)
   Genes: QIB60091.1

8. ATP:pantothenate 4'-phosphotransferase (rxn03047_c0), EC 2.7.1.33
   N-Pantothenoylcysteine + ATP → ADP + H+ + (R)-4'-Phosphopantothenoyl-L-cysteine  (cytosol)
   Genes: QIB60429.1

9. (R)-Pantoate:NADP+ 2-oxidoreductase (rxn01790_c0), EC 1.1.1.169
   Pantoate + NADP ⇌ 2-Dehydropantoate + NADPH + H+  (cytosol)
   Genes: QIB59133.1

10. 5,10-Methylenetetrahydrofolate:3-methyl-2-oxobutanoate hydroxymethyltransferase (rxn00912_c0), EC 2.1.2.11
   H2O + 3-Methyl-2-oxobutanoate + 5-10-Methylenetetrahydrofolate ⇌ Tetrahydrofolate + 2-Dehydropantoate  (cytosol)
   Genes: QIB59267.1

11. ATP:pantothenate 4'-phosphotransferase (rxn02128_c0), EC 2.7.1.33, 2.7.1.34
   Pantetheine + ATP → ADP + H+ + Phosphopantetheine  (cytosol)
   Genes: QIB60429.1

12. 2,3-Dihydroxy-3-methylbutanoate:NADP+ oxidoreductase (isomerizing) (rxn02186_c0), EC 1.1.1.86
   ALCTT + NADPH + H+ ⇌ NADP + 2,3-Dihydroxy-isovalerate  (cytosol)
   Genes: QIB60529.1

13. 2,3-Dihydroxy-3-methylbutanoate hydro-lyase (rxn00898_c0), EC 4.2.1.9
   2,3-Dihydroxy-isovalerate → 3-Methyl-2-oxobutanoate + H2O  (cytosol)
   Genes: QIB60964.1

Genes: QIB60091.1, QIB60964.1, QIB60656.1, QIB59513.1, QIB60505.1, QIB60429.1, QIB59133.1, QIB59267.1, QIB60529.1